Pathway: Taurine and hypotaurine metabolism - Cellulomonas sp. ES6
KEGG pathway cele00430
Organism: Cellulomonas sp. ES6 (Prokaryotes > Bacteria > Actinomycetota > Cellulomonas)
The steps and any description are KEGG's general ones. This genome's genes are matched to them by orthology.
Only part of this genome's gene assignments is listed here.
Class: Metabolism > Metabolism of other amino acids

[Reactions]
- Acetyl-CoA <=> Acetyl phosphate. Acetyl-CoA + Orthophosphate <=> CoA + Acetyl phosphate (R00230, EC 2.3.1.8). Catalysed by phosphate acetyltransferase: pta (P9841_15795).
- L-Cysteate => Taurine. L-Cysteate <=> Taurine + CO2 (R01682, EC 4.1.1.15). Catalysed by glutamate decarboxylase: P9841_16255.
- L-Alanine <=> Pyruvate. L-Alanine + NAD+ + H2O <=> Pyruvate + Ammonia + NADH + H+ (R00396, EC 1.4.1.1). Catalysed by alanine dehydrogenase: ald (P9841_02320).
- 3-Sulfino-L-alanine => Hypotaurine. 3-Sulfino-L-alanine <=> Hypotaurine + CO2 (R02466, EC 4.1.1.15). Catalysed by glutamate decarboxylase: P9841_16255.

[Modules complete in this genome]
- Phosphate acetyltransferase-acetate kinase pathway, acetyl-CoA => acetate (M00579)
